AGORA 1.03 Bifidobacterium breve HPH0326: NAD metabolism
Organism: Bifidobacterium breve HPH0326
17 reactions and 13 genes.

reaction | equation | compartment | EC | gene rule | PMID
ASPO1: L-aspartate oxidase | L-aspartate(1-) + H2O + O2 → Hydrogen peroxide + Ammonium + Oxaloacetate | cytosol | 1.4.3.16, 1.4.3.2 | 6666666.58908.peg.1440 | -
ASPO5: L-aspartate oxidase | L-aspartate(1-) + Fumarate → H+ + Iminoaspartate + Succinate | cytosol | 1.5.99 | - | -
QULNS: quinolinate synthase | Dihydroxyacetone phosphate + Iminoaspartate → 2 H2O + phosphate + quinolinate(2-) | cytosol | 2.5.1.72 | 6666666.58908.peg.1439 | -
NNDPR: Nicotinate-Nucleotide Diphosphorylase (Carboxylating) | 2 H+ + 5-Phospho-alpha-D-ribose 1-diphosphate + quinolinate(2-) → CO2 + Nicotinate D-ribonucleotide + Diphosphate | cytosol | 2.4.2.19 | 6666666.58908.peg.1441 | -
NNATr: Nicotinate-Nucleotide Adenylyltransferase | ATP + H+ + Nicotinate D-ribonucleotide → Deamino-NAD+ + Diphosphate | cytosol | 2.7.7.1, 2.7.7.18 | 6666666.58908.peg.1982 | -
NADS1: NAD synthase (nh3) | ATP + Deamino-NAD+ + Ammonium → AMP + H+ + NAD+ + Diphosphate | cytosol | 6.3.1.5, 6.3.5.1 | 6666666.58908.peg.2060 | -
NADS2: NAD Synthase (Glutamine-Hydrolysing) | ATP + Deamino-NAD+ + L-glutamine + H2O → AMP + L-glutamate(1-) + H+ + NAD+ + Diphosphate | cytosol | 6.3.5.1 | 6666666.58908.peg.2060 | -
NNDMBRT: Nicotinate-nucleotide dimethylbenzimidazole phosphoribosyltransferase | 5,6-Dimethylbenzimidazole + Nicotinate D-ribonucleotide → N1-(5-Phospho-alpha-D-ribosyl)-5,6-dimethylbenzimidazole + H+ + Nicotinate | cytosol | 2.4.2.21 | - | -
NAPRT: NAPRTase | H+ + Nicotinate + 5-Phospho-alpha-D-ribose 1-diphosphate → Nicotinate D-ribonucleotide + Diphosphate | cytosol | 2.4.2.11 | 6666666.58908.peg.487 | -
NT5C: Nicotinate D-Ribonucleotide Phosphohydrolase | H2O + Nicotinate D-ribonucleotide → Nicotinate D-ribonucleoside + phosphate | cytosol | 3.1.3.-, 3.1.3.5 | 6666666.58908.peg.840 | -
ASPO6: L-aspartate oxidase | L-aspartate(1-) + O2 → Hydrogen peroxide + H+ + Iminoaspartate | cytosol | 1.4.3.16 | 6666666.58908.peg.1440 | -
ASPO7: L-aspartate oxidase | L-aspartate(1-) + FMN → Reduced FMN + H+ + Iminoaspartate | cytosol | - | 6666666.58908.peg.1443 | -
NADK: NAD Kinase | ATP + NAD+ → ADP + H+ + NADP+ | cytosol | 2.7.1.23 | 6666666.58908.peg.1970 | -
NADK2: NAD kinase (dTTP) | dTTP + NAD+ → dTDP + H+ + NADP+ | cytosol | 2.7.1.23 | 6666666.58908.peg.1970 | -
NNAM: nicotinamidase | H2O + Nicotinamide → Nicotinate + Ammonium | cytosol | 3.5.1.19 | 6666666.58908.peg.2146 | -
THD1: NAD(P) transhydrogenase (B-specific) | NAD+ + NADPH ⇌ NADH + NADP+ | cytosol | - | (6666666.58908.peg.1893 or 6666666.58908.peg.1892) or 6666666.58908.peg.1891 | -
THD2: NAD(P) transhydrogenase | 2 H+ [extracellular space] + NADH [cytosol] + NADP+ [cytosol] → 2 H+ [cytosol] + NAD+ [cytosol] + NADPH [cytosol] | several | 1.6.1.1 | 6666666.58908.peg.1891 and (6666666.58908.peg.1893 or 6666666.58908.peg.1892) | -

Genes: 6666666.58908.peg.1440, 6666666.58908.peg.1443, 6666666.58908.peg.1970, 6666666.58908.peg.2060, 6666666.58908.peg.487, 6666666.58908.peg.2146, 6666666.58908.peg.1982, 6666666.58908.peg.1441, 6666666.58908.peg.840, 6666666.58908.peg.1439, 6666666.58908.peg.1893, 6666666.58908.peg.1892, 6666666.58908.peg.1891